One subsystem of Pseudomonas putida KT2440 (brsynth/rptools), a genome-scale metabolic model of Pseudomonas putida KT2440: 5 reactions and 6 genes.

1. R1C260C6A, EC 2.4.2.10
   diphosphate + orotidine 5'-phosphate(3-) ⇌ orotate + 5-phospho-alpha-D-ribose 1-diphosphate  (cytoplasm)
   Genes: PYRE_PSEPK
   Rhea 10380, 10381; KEGG R01870; MetaNetX MNXR102231

2. R717C6589, EC 4.1.1.23
   H(+) + orotidine 5'-phosphate(3-) → CO2 + UMP  (cytoplasm)
   Genes: PYRF_PSEPK
   Rhea 11596, 11597; KEGG R00965; MetaNetX MNXR102190

3. R7386BAB0, EC 6.3.5.5
   H2O + 2 ATP + L-glutamine + hydrogencarbonate → 2 H(+) + carbamoyl phosphate + 2 ADP + L-glutamate + phosphate  (cytoplasm)
   Genes: CARA_PSEPK and CARB_PSEPK
   Rhea 18633, 18634; KEGG R00575; MetaNetX MNXR96485

4. R8B72B85E, EC 2.1.3.2
   carbamoyl phosphate + L-aspartate → H(+) + N-carbamoyl-L-aspartate(2-) + phosphate  (cytoplasm)
   Genes: PYRB_PSEPK
   Rhea 20013, 20014; KEGG R01397; MetaNetX MNXR96080

5. R34D3BC42, EC 3.5.2.3
   H(+) + N-carbamoyl-L-aspartate(2-) ⇌ H2O + (S)-dihydroorotate  (cytoplasm)
   Genes: PYRC_PSEPK
   Rhea 24296, 24297; KEGG R01993; MetaNetX MNXR97428

Genes: PYRE_PSEPK, PYRC_PSEPK, PYRF_PSEPK, CARA_PSEPK, CARB_PSEPK, PYRB_PSEPK

Subsystem: metacyc:UMP biosynthesis I